One subsystem of Path2Models BMID000000142589, a genome-scale metabolic model of Streptococcus dysgalactiae subsp. equisimilis AC-2713: 2 reactions and 2 genes.
The model assigns no subsystems; reactions are grouped by the KEGG pathway of their KEGG reaction, so a group may be only a fragment of its pathway. Arrows are two-way because the pipeline did not curate directions.

1. acetaldehyde:NAD+ oxidoreductase (CoA-acetylating), EC 1.2.1.10
   H(+) + NADH(2-) + acetyl-CoA(4-) <-> CoA + acetaldehyde + NAD(+)  (intracellular)
   Genes: SDSE_0066
   KEGG R00228

2. 2-Hydroxy-5-methyl-cis,cis-muconate 2-Oxo-5-methyl-cis-muconate isomerase, EC 5.3.2.-
   2-Hydroxy-5-methyl-cis,cis-muconate <-> 5-methyl-2-oxo-3-hexene-1,6-dioate  (intracellular)
   Genes: SDSE_0935
   KEGG R05389

Genes: SDSE_0066, SDSE_0935

Subsystem: Xylene degradation